One subsystem of Path2Models BMID000000140430, a genome-scale metabolic model of Methylomicrobium alcaliphilum (strain DSM 19304 / NCIMB 14124 / VKM B-2133 / 20Z): 26 reactions and 37 genes.
The model assigns no subsystems; reactions are grouped by the KEGG pathway of their KEGG reaction, so a group may be only a fragment of its pathway. Arrows are two-way because the pipeline did not curate directions.

1. L-Glutamate:ammonia ligase (ADP-forming), EC 6.3.1.2
   H(+) + L-glutamine zwitterion + ADP + phosphate <=> NH4(+) + ATP + L-glutamate  (intracellular)
   Genes: MEALZ_0860 or MetaCyc_GJFB_869_MONOMER

2. L-Glutamate:NADP+ oxidoreductase (transaminating), EC 1.4.1.13
   H(+) + 2-oxoglutarate + L-glutamine zwitterion + NADPH <=> NADP(+) + 2 L-glutamate  (intracellular)
   Genes: MEALZ_2968 or MEALZ_0888 or MEALZ_2210 or MEALZ_1901 or MEALZ_2686 or MetaCyc_GJFB_2982_MONOMER

3. L-glutamate:NAD+ oxidoreductase (transaminating), EC 1.4.1.14
   H(+) + NADH(2-) + 2-oxoglutarate + L-glutamine zwitterion <=> NAD(+) + 2 L-glutamate  (intracellular)
   Genes: MEALZ_2968 or MEALZ_0888 or MEALZ_2210 or MEALZ_1901 or MEALZ_2686 or MetaCyc_GJFB_2982_MONOMER

4. L-glutamate:NAD+ oxidoreductase (deaminating), EC 1.4.1.2, 1.4.1.3, 1.4.1.4
   H2O + NAD(+) + L-glutamate <=> H(+) + NADH(2-) + NH4(+) + 2-oxoglutarate  (intracellular)
   Genes: MEALZ_2210 or MEALZ_0888 or MEALZ_2968 or MetaCyc_GJFB_2230_MONOMER

5. L-Glutamate:NADP+ oxidoreductase (deaminating), EC 1.4.1.13, 1.4.1.2, 1.4.1.3, 1.4.1.4
   H2O + NADP(+) + L-glutamate <=> H(+) + NH4(+) + 2-oxoglutarate + NADPH  (intracellular)
   Genes: MEALZ_0888 or MEALZ_2210 or MEALZ_2968 or MetaCyc_GJFB_2982_MONOMER

6. L-glutamate:ferredoxin oxidoreductase (transaminating), EC 1.4.7.1
   2 H(+) + 2 reduced ferredoxin + 2-oxoglutarate + L-glutamine zwitterion <=> 2 oxidized ferredoxin + 2 L-glutamate  (intracellular)
   Genes: MetaCyc_GJFB_2982_MONOMER

7. nitrite:ferredoxin oxidoreductase, EC 1.7.7.2
   nitrite + 2 oxidized ferredoxin + H2O <=> 2 reduced ferredoxin + nitrate  (intracellular)
   Genes: MEALZ_2287 or MetaCyc_GJFB_2304_MONOMER

8. Ammonia:ferredoxin oxidoreductase, EC 1.7.7.1
   7 H(+) + nitrite + 6 reduced ferredoxin <=> NH4(+) + 6 oxidized ferredoxin + 2 H2O  (intracellular)
   Genes: MEALZ_1275 or MEALZ_1276 or MEALZ_2286

9. Formamide amidohydrolase, EC 3.5.1.49
   formamide + H2O <=> NH4(+) + formate  (intracellular)
   Genes: MEALZ_1748 or MetaCyc_GJFB_1762_MONOMER

10. NIRBD-RXN.c, EC 1.6.6.-, 1.7.1.4
   5 H(+) + 3 NADH(2-) + nitrite <=> NH4(+) + 2 H2O + 3 NAD(+)  (intracellular)
   Genes: MEALZ_1275 or MEALZ_1276 or MEALZ_2286

11. nitrite:NAD+ oxidoreductase, EC 1.17.3.2, 1.7.1.1, 1.7.1.2
   H(+) + NADH(2-) + nitrate <=> nitrite + H2O + NAD(+)  (intracellular)
   Genes: MEALZ_2287 or MetaCyc_GJFB_2304_MONOMER

12. nitrous-oxide:NAD+ oxidoreductase, EC 1.7.1.14, 1.7.2.5, 1.7.99.7
   H2O + dinitrogen oxide + NAD(+) <=> H(+) + NADH(2-) + 2 nitric oxide  (intracellular)
   Genes: MEALZ_1160 or MEALZ_1161

13. nitrous-oxide:ferricytochrome-c oxidoreductase, EC 1.7.2.5
   H2O + 2 ferricytochrome c + dinitrogen oxide <=> 2 H(+) + 2 nitric oxide + 2 ferrocytochrome c  (intracellular)
   Genes: MEALZ_1160 or MEALZ_1161

14. hydroxylamine:ferricytochrome-c oxidoreductase, EC 1.7.2.6
   H2O + 2 ferricytochrome c + hydroxylamine <=> 5 H(+) + nitrite + 2 ferrocytochrome c  (intracellular)
   Genes: MEALZ_1830

15. ammonia:ferricytochrome-c oxidoreductase, EC 1.7.2.2
   6 H(+) + nitrite + 6 ferrocytochrome c <=> NH4(+) + 2 H2O + 6 ferricytochrome c  (intracellular)
   Genes: MEALZ_1275 or MEALZ_1276 or MEALZ_2286

16. Nitrite reductase (NAD(P)H), EC 1.7.1.4
   5 H(+) + nitrite + 3 NADPH <=> NH4(+) + 2 H2O + 3 NADP(+)  (intracellular)
   Genes: MEALZ_1275 or MEALZ_1276 or MEALZ_2286 or MetaCyc_GJFB_1289_MONOMER or MetaCyc_GJFB_1290_MONOMER or MetaCyc_GJFB_3305_MONOMER

17. nitrite:NADP+ oxidoreductase, EC 1.7.1.1, 1.7.1.2, 1.7.1.3
   H(+) + nitrate + NADPH <=> nitrite + H2O + NADP(+)  (intracellular)
   Genes: MEALZ_2287 or MetaCyc_GJFB_2304_MONOMER

18. nitrous-oxide:NADP+ oxidoreductase, EC 1.7.1.14, 1.7.2.5
   H2O + NADP(+) + dinitrogen oxide <=> H(+) + 2 nitric oxide + NADPH  (intracellular)
   Genes: MEALZ_1160 or MEALZ_1161 or MetaCyc_GJFB_1176_MONOMER

19. R09808, EC 1.7.1.14
   dinitrogen oxide + dinitrogen <=> hydrogen azide + nitric oxide  (intracellular)
   Genes: MEALZ_1160 or MEALZ_1161

20. R09809, EC 1.7.1.14
   H2O + dinitrogen oxide <=> NH4(+) + nitric oxide  (intracellular)
   Genes: MEALZ_1160 or MEALZ_1161

21. Nitrile aminohydrolase, EC 3.5.5.1, 3.5.5.2, 3.5.5.5, 3.5.5.7
   2 H2O + a nitrile <=> NH4(+) + fatty acid anion  (intracellular)
   Genes: MEALZ_3479 or MetaCyc_GJFB_1605_MONOMER or MetaCyc_GJFB_3500_MONOMER

22. carbamate hydro-lyase, EC 3.5.1.110, 4.2.1.104
   2 H(+) + carbamate <=> CO(2) + NH4(+)  (intracellular)
   Genes: MetaCyc_GJFB_1292_MONOMER

23. carbonate hydro-lyase (carbon-dioxide-forming), EC 1.6.5.4, 4.2.1.1
   H(+) + bicarbonate <=> CO(2) + H2O  (intracellular)
   Genes: MEALZ_0316 or MEALZ_0427 or MEALZ_2420 or MEALZ_3450 or MEALZ_3452 or MEALZ_3592 or MetaCyc_GJFB_430_MONOMER or MetaCyc_GJFB_2438_MONOMER

24. Cyanate C-N-lyase, EC 4.2.1.104
   H(+) + CO(2) + carbamate <=> H(+) + isocyanic acid + bicarbonate  (intracellular)
   Genes: MEALZ_1278 or MetaCyc_GJFB_1292_MONOMER

25. Carbon-dioxide:ammonia ligase (ADP-forming,carbamate-phosphorylating), EC 6.3.4.16
   3 H(+) + carbamoyl phosphate(2-) + 2 ADP + phosphate <=> CO(2) + NH4(+) + H2O + 2 ATP  (intracellular)
   Genes: MetaCyc_GJFB_1821_MONOMER

26. nitrite:acceptor oxidoreductase, EC 1.7.99.4
   nitrite + H2O + an oxidized electron acceptor <=> nitrate + AH2  (intracellular)
   Genes: MEALZ_2287 or MetaCyc_GJFB_2304_MONOMER

Genes: MEALZ_2968, MEALZ_0888, MEALZ_2210, MEALZ_1901, MEALZ_2686, MetaCyc_GJFB_2982_MONOMER, MetaCyc_GJFB_2230_MONOMER, MEALZ_0860, MetaCyc_GJFB_869_MONOMER, MEALZ_1748, MetaCyc_GJFB_1762_MONOMER, MEALZ_1830, MEALZ_2287, MetaCyc_GJFB_2304_MONOMER, MEALZ_1275, MEALZ_1276, MEALZ_2286, MetaCyc_GJFB_1289_MONOMER, MetaCyc_GJFB_1290_MONOMER, MetaCyc_GJFB_3305_MONOMER, MEALZ_3479, MetaCyc_GJFB_1605_MONOMER, MetaCyc_GJFB_3500_MONOMER, MEALZ_0316, MEALZ_0427, MEALZ_2420, MEALZ_3450, MEALZ_3452, MEALZ_3592, MetaCyc_GJFB_430_MONOMER, MetaCyc_GJFB_2438_MONOMER, MEALZ_1278, MetaCyc_GJFB_1292_MONOMER, MEALZ_1160, MEALZ_1161, MetaCyc_GJFB_1176_MONOMER, MetaCyc_GJFB_1821_MONOMER

Subsystem: Nitrogen metabolism